Mergem of draft translated to metanetx (mergem v1.1.0) (natJimenez/eukaryo_methods): C20 prostanoid biosynthesis
Organism: an organism or community that the file does not name
5 reactions and 12 genes.
The model file names no subsystems; reactions are grouped by the subsystem or pathway that their identifiers have in BiGG, VMH, KEGG or MetaCyc, so a group may be only a fragment of its pathway.

- arachidonate + 2 oxygen + a reduced unknown electron carrier => prostaglandin-H2 + H2O + an oxidized unknown electron carrier in the cytosol. prostaglandin G/H synthase, encoded by gp_EGV__NINE____SEVEN____THREE____SIX____TWO______FOUR____SIX______ONE__ or gp_EGV__NINE____NINE____FIVE____FIVE____FOUR______FOUR____SIX______ONE__.
- prostaglandin-H2 => prostaglandin D2 in the cytosol. prostaglandin-D synthase, encoded by gp_EGW__ONE____FOUR____FIVE____SEVEN____TWO______FOUR____SIX______ONE__.
- prostaglandin-H2 => prostaglandin E2 in the cytosol. prostaglandin E synthase, encoded by gp_EGW__ONE____TWO____FOUR____EIGHT____NINE______FOUR____SIX______ONE__ or gp_EGW__ZERO____SEVEN____SIX____SIX____SEVEN______FOUR____SIX______ONE__ or gp_EGW__ONE____FOUR____FIVE____SEVEN____TWO______FOUR____SIX______ONE__.
- prostaglandin-H2 => prostaglandin I2 in the cytosol. prostacyclin synthase, encoded by gp_EGW__ZERO____FIVE____FIVE____ZERO____EIGHT______FOUR____SIX______ONE__.
- prostaglandin-H2 => thromboxane A2 in the cytosol. thromboxane-A synthase, encoded by gp_EGV__NINE____SIX____TWO____NINE____SIX______FOUR____SIX______ONE__ or gp_EGV__NINE____NINE____ONE____TWO____TWO______FOUR____SIX______ONE__ or gp_EGV__NINE____FOUR____TWO____TWO____SIX______FOUR____SIX______ONE__ or gp_EGV__NINE____THREE____THREE____EIGHT____SIX______FOUR____SIX______ONE__ or gp_EGV__NINE____NINE____ONE____TWO____THREE______FOUR____SIX______ONE__ or gp_EGV__NINE____THREE____THREE____EIGHT____FOUR______FOUR____SIX______ONE__.